# Cardiolipin Biosynthesis CL(20:4(5Z,8Z,11Z,14Z)/22:5(4Z,7Z,10Z,13Z,16Z)/22:6(4Z,7Z,10Z,13Z,16Z,19Z)/22:5(7Z,10Z,13Z,16Z,19Z)) (SMP0072183, PW073199)

Organism: Mus musculus
Category: Metabolic

## Summary
Cardiolipin (CL) is an important component of the inner mitochondrial membrane where it constitutes about 20% of the total lipid composition. It is essential for the optimal function of numerous enzymes that are involved in mitochondrial energy metabolism (Wikipedia). Cardiolipin biosynthesis occurs mainly in the mitochondria, but there also exists an alternative synthesis route for CDP-diacylglycerol that takes place in the endoplasmic reticulum. This second route may supplement this pathway. All membrane-localized enzymes are coloured dark green in the image. First, dihydroxyacetone phosphate (or glycerone phosphate) from glycolysis is used by the cytosolic enzyme glycerol-3-phosphate dehydrogenase [NAD(+)] to synthesize sn-glycerol 3-phosphate. Second, the mitochondrial outer membrane enzyme glycerol-3-phosphate acyltransferase esterifies an acyl-group to the sn-1 position of sn-glycerol 3-phosphate to form 1-acyl-sn-glycerol 3-phosphate (lysophosphatidic acid or LPA). Third, the enzyme 1-acyl-sn-glycerol-3-phosphate acyltransferase converts LPA into phosphatidic acid (PA or 1,2-diacyl-sn-glycerol 3-phosphate) by esterifying an acyl-group to the sn-2 position of the glycerol backbone. PA is then transferred to the inner mitochondrial membrane to continue cardiolipin synthesis. Fourth, magnesium-dependent phosphatidate cytidylyltransferase catalyzes the conversion of PA into CDP-diacylglycerol. Fifth, CDP-diacylglycerol--glycerol-3-phosphate 3-phosphatidyltransferase synthesizes phosphatidylglycerophosphate (PGP). Sixth, phosphatidylglycerophosphatase and protein-tyrosine phosphatase dephosphorylates PGP to form phosphatidylglycerol (PG). Last, cardiolipin synthase catalyzes the synthesis of cardiolipin by transferring a phosphatidyl group from a second CDP-diacylglycerol to PG. It requires a divalent metal cation cofactor.

## Steps
1. NADH + Dihydroxyacetone phosphate + Hydrogen Ion => NAD + Glycerol 3-phosphate; catalysed by Glycerol-3-phosphate dehydrogenase [NAD(+)], cytoplasmic (Gpd1)
2. Arachidonyl-CoA + Glycerol 3-phosphate => Coenzyme A + LPA(20:4(5Z,8Z,11Z,14Z)/0:0); catalysed by Glycerol-3-phosphate acyltransferase 1, mitochondrial (Gpam)
3. Osbondoyl-CoA + LPA(20:4(5Z,8Z,11Z,14Z)/0:0) => Coenzyme A + PA(20:4(5Z,8Z,11Z,14Z)/22:5(4Z,7Z,10Z,13Z,16Z)); catalysed by 1-acyl-sn-glycerol-3-phosphate acyltransferase epsilon (Agpat5)
4. Transport: PA(20:4(5Z,8Z,11Z,14Z)/22:5(4Z,7Z,10Z,13Z,16Z)) [Mitochondrial Outer Membrane] => PA(20:4(5Z,8Z,11Z,14Z)/22:5(4Z,7Z,10Z,13Z,16Z)) [Mitochondrial Inner Membrane]
5. Cytidine triphosphate + PA(20:4(5Z,8Z,11Z,14Z)/22:5(4Z,7Z,10Z,13Z,16Z)) => Pyrophosphate + CDP-DG(20:4(5Z,8Z,11Z,14Z)/22:5(4Z,7Z,10Z,13Z,16Z)); catalysed by Phosphatidate cytidylyltransferase 2 (Cds2); EC 2.7.7.41
6. Glycerol 3-phosphate + CDP-DG(20:4(5Z,8Z,11Z,14Z)/22:5(4Z,7Z,10Z,13Z,16Z)) => Cytidine monophosphate + PGP(20:4(5Z,8Z,11Z,14Z)/22:5(4Z,7Z,10Z,13Z,16Z)); catalysed by CDP-diacylglycerol--glycerol-3-phosphate 3-phosphatidyltransferase, mitochondrial (Pgs1); EC 2.7.8.5
7. Water + PGP(20:4(5Z,8Z,11Z,14Z)/22:5(4Z,7Z,10Z,13Z,16Z)) => PG(20:4(5Z,8Z,11Z,14Z)/22:5(4Z,7Z,10Z,13Z,16Z)) + Phosphate; catalysed by Phosphatidylglycerophosphatase and protein-tyrosine phosphatase 1 (Ptpmt1)
8. PG(20:4(5Z,8Z,11Z,14Z)/22:5(4Z,7Z,10Z,13Z,16Z)) + CDP-DG(22:6(4Z,7Z,10Z,13Z,16Z,19Z)/22:5(7Z,10Z,13Z,16Z,19Z)) => Cytidine monophosphate + CL(20:4(5Z,8Z,11Z,14Z)/22:5(4Z,7Z,10Z,13Z,16Z)/22:6(4Z,7Z,10Z,13Z,16Z,19Z)/22:5(7Z,10Z,13Z,16Z,19Z)); catalysed by Cardiolipin synthase (CMP-forming) (Crls1)

## Linked pathways
Glycolysis via Dihydroxyacetone phosphate

## Proteins
Glycerol-3-phosphate acyltransferase 1, mitochondrial (Gpam, Q61586); Phosphatidylglycerophosphatase and protein-tyrosine phosphatase 1 (Ptpmt1, Q66GT5); CDP-diacylglycerol--glycerol-3-phosphate 3-phosphatidyltransferase, mitochondrial (Pgs1, Q8BHF7); Phosphatidate cytidylyltransferase 2 (Cds2, Q99L43); 1-acyl-sn-glycerol-3-phosphate acyltransferase epsilon (Agpat5, Q9D1E8); Cardiolipin synthase (CMP-forming) (Crls1, Q80ZM8); Glycerol-3-phosphate dehydrogenase [NAD(+)], cytoplasmic (Gpd1, P13707)

## Metabolites
Arachidonyl-CoA; CDP-DG(20:4(5Z,8Z,11Z,14Z)/22:5(4Z,7Z,10Z,13Z,16Z)); CDP-DG(22:6(4Z,7Z,10Z,13Z,16Z,19Z)/22:5(7Z,10Z,13Z,16Z,19Z)); CL(20:4(5Z,8Z,11Z,14Z)/22:5(4Z,7Z,10Z,13Z,16Z)/22:6(4Z,7Z,10Z,13Z,16Z,19Z)/22:5(7Z,10Z,13Z,16Z,19Z)); Coenzyme A; Cytidine monophosphate; Cytidine triphosphate; Dihydroxyacetone phosphate; Glycerol 3-phosphate; Hydrogen Ion; LPA(20:4(5Z,8Z,11Z,14Z)/0:0); NAD; NADH; Osbondoyl-CoA; PA(20:4(5Z,8Z,11Z,14Z)/22:5(4Z,7Z,10Z,13Z,16Z)); PG(20:4(5Z,8Z,11Z,14Z)/22:5(4Z,7Z,10Z,13Z,16Z)); PGP(20:4(5Z,8Z,11Z,14Z)/22:5(4Z,7Z,10Z,13Z,16Z)); Phosphate; Pyrophosphate; Water